A KEGG organism pathway
Organism: Yersinia pestis D182038 (Prokaryotes > Bacteria > Enterobacteria > Yersinia)
Projected from a reference pathway through KEGG orthologs, so not all of it need apply to this organism.

Reactions
  di-trans,poly-cis-Undecaprenyl diphosphate => di-trans,poly-cis-Undecaprenyl phosphate. di-trans,poly-cis-Undecaprenyl diphosphate + H2O <=> di-trans,poly-cis-Undecaprenyl phosphate + Orthophosphate (R05627, EC 3.6.1.27). Catalysed by undecaprenyl-diphosphatase: uppP (YPD8_0563); undecaprenyl-diphosphatase: YPD8_0971.
  UDP-N-acetyl-D-glucosamine + di-trans,poly-cis-Undecaprenyl phosphate => N-Acetyl-alpha-D-glucosaminyl-diphospho-ditrans,octacis-undecaprenol. UDP-N-acetyl-D-glucosamine + di-trans,poly-cis-Undecaprenyl phosphate <=> N-Acetyl-alpha-D-glucosaminyl-diphospho-ditrans,octacis-undecaprenol + UMP (R12859, EC 2.7.8.33). Catalysed by UDP-GlcNAc:undecaprenyl-phosphate/decaprenyl-phosphate GlcNAc-1-phosphate transferase: YPD8_3412.

This pathway is Teichoic acid biosynthesis - Yersinia pestis D182038.
KEGG pathway ypx00552
Class: Metabolism > Glycan biosynthesis and metabolism
